One subsystem of Lactobacillus buchneri NRRL B-30929 (Tjmoutinho/Lactobacillus), a genome-scale metabolic model of Lentilactobacillus buchneri NRRL B-30929: 9 reactions and 9 genes.
The model file names no subsystems; reactions are grouped by the subsystem or pathway that their identifiers have in BiGG, VMH, KEGG or MetaCyc, so a group may be only a fragment of its pathway.

1. alpha,alpha-Trehalose:orthophosphate beta-D-glucosyltransferase, EC 2.4.1.64
   Phosphate + TRHL <-> D-Glucose + beta-D-Glucose 1-phosphate  (cytosol)
   Genes: 511437_._3_._peg_._2331

2. Maltose:phosphate 1-beta-D-glucosyltransferase, EC 2.4.1.8
   Phosphate + Maltose <-> D-Glucose + beta-D-Glucose 1-phosphate  (cytosol)
   Genes: 511437_._3_._peg_._2331

3. Maltodextrin glucosidase (maltotriose), EC 2.4.1.8, 3.2.1.20
   H2O + Amylotriose <-> D-Glucose + Maltose  (cytosol)
   Genes: 511437_._3_._peg_._169

4. alpha,alpha-Trehalose glucohydrolase, EC 3.2.1.28
   H2O + TRHL <-> 2 D-Glucose  (cytosol)
   Genes: 511437_._3_._peg_._1941 or 511437_._3_._peg_._276

5. maltose glucohydrolase, EC 3.2.1.20
   H2O + Maltose -> 2 D-Glucose  (cytosol)
   Genes: 511437_._3_._peg_._169 or (511437_._3_._peg_._127 or 511437_._3_._peg_._1946)

6. beta-D-Glucose 1-phosphate 1,6-phosphomutase, EC 5.4.2.6
   beta-D-Glucose 1-phosphate <-> beta-D-Glucose 6-phosphate  (cytosol)
   Genes: 511437_._3_._peg_._1347 or 511437_._3_._peg_._1347

7. cellobiose glucohydrolase, EC 3.2.1.21
   H2O + CELB -> 2 beta-D-Glucose  (cytosol)
   Genes: 511437_._3_._peg_._2024

8. cellobiose glucohydrolase, EC 3.2.1.21, 3.2.1.74
   H2O + CELB -> 2 D-Glucose  (cytosol)
   Genes: 511437_._3_._peg_._2024

9. sucrose:phosphate alpha-D-glucosyltransferase, EC 2.4.1.7
   Phosphate + Sucrose <-> D-Fructose + Glucose-1-phosphate  (cytosol)
   Genes: 511437_._3_._peg_._1947

Subsystem: Starch and sucrose metabolism